AGORA2 Lachnoclostridium nov ERR1203968: Glutathione metabolism
Organism: Lachnoclostridium nov ERR1203968
4 reactions and 7 genes.
Reactions are grouped by the subsystem they have in other AGORA2 strains.

reaction | equation | compartment | EC | gene rule | PMID
5GLUP5T1: (5-Glutamyl)-peptide:amino-acid 5-glutamyltransferase | L-3-Cyanoalanine + L-glutamate + H+ <=> gamma-Glutamyl-beta-cyanoalanine + H2O | cytoplasm | 2.3.2.2 | ERR1203968.contigs.RAST.CDS.2499 | -
5GLUP5T2: (5-Glutamyl)-peptide:amino-acid 5-glutamyltransferase | L-3-Cyanoalanine + L-glutamate + 2 H+ => gamma-Glutamyl-3-aminopropiononitrile + CO2 + H2O | cytoplasm | 2.3.2.2 | ERR1203968.contigs.RAST.CDS.2499 | -
AMPTASECG: Alanyl Aminopeptidase (Cys-Gly) | L-cysteinylglycine + H2O => L-cysteine + Glycine | cytoplasm | 3.4.11.1, 3.4.11.2, 3.4.11.23, 3.4.13.-, 3.4.13.18 | ERR1203968.contigs.RAST.CDS.2616 or ERR1203968.contigs.RAST.CDS.621 or ERR1203968.contigs.RAST.CDS.2476 or ERR1203968.contigs.RAST.CDS.2251 or ERR1203968.contigs.RAST.CDS.1008 or ERR1203968.contigs.RAST.CDS.3142 | -
GGTA: Gamma-glutamyltransferase | L-cysteinylglycine + L-glutamate => Reduced glutathione + H2O | cytoplasm | 2.3.2.2 | ERR1203968.contigs.RAST.CDS.2499 | -

Genes: ERR1203968.contigs.RAST.CDS.2499, ERR1203968.contigs.RAST.CDS.2616, ERR1203968.contigs.RAST.CDS.621, ERR1203968.contigs.RAST.CDS.2476, ERR1203968.contigs.RAST.CDS.2251, ERR1203968.contigs.RAST.CDS.1008, ERR1203968.contigs.RAST.CDS.3142